Metabolic pathways - Sphingomonas sanxanigenens (part 5 of 9)
KEGG pathway ssan01100
Organism: Sphingomonas sanxanigenens (Prokaryotes > Bacteria > Alphaproteobacteria > Sphingomonas)
Genes are placed on KEGG's reference pathway by orthology. The organism may not use every step.

Thiamine biosynthesis, prokaryotes, AIR (+ DXP/tyrosine) => TMP/TPP (module M00127, partly present)
(2) Adenylyl-[sulfur-carrier protein] <=> Thiocarboxy-[sulfur-carrier protein]. Reaction R07461. No gene is listed for this step.
(3) New starting compound: L-Tyrosine <=> Iminoglycine. Reaction R10246. No gene is listed for this step.
(4) 1-Deoxy-D-xylulose 5-phosphate + Iminoglycine + Thiocarboxy-[sulfur-carrier protein] <=> 2-[(2R,5Z)-2-Carboxy-4-methylthiazol-5(2H)-ylidene]ethyl phosphate. 1-Deoxy-D-xylulose 5-phosphate + Iminoglycine + Thiocarboxy-[sulfur-carrier protein] <=> 2-[(2R,5Z)-2-Carboxy-4-methylthiazol-5(2H)-ylidene]ethyl phosphate + Sulfur-carrier protein + 2 H2O (R10247, EC 2.8.1.10). Catalysed by thiazole synthase: NX02_06745.
(5) 2-[(2R,5Z)-2-Carboxy-4-methylthiazol-5(2H)-ylidene]ethyl phosphate <=> 2-(2-Carboxy-4-methylthiazol-5-yl)ethyl phosphate. Reaction R09977. No gene is listed for this step.
(6) New starting compound: Aminoimidazole ribotide <=> 4-Amino-2-methyl-5-(phosphooxymethyl)pyrimidine. Aminoimidazole ribotide + S-Adenosyl-L-methionine <=> 4-Amino-2-methyl-5-(phosphooxymethyl)pyrimidine + 5'-Deoxyadenosine + L-Methionine + Formate + CO (R03472, EC 4.1.99.17). Catalysed by phosphomethylpyrimidine synthase: NX02_23210.
(7) 4-Amino-2-methyl-5-(phosphooxymethyl)pyrimidine <=> 4-Amino-5-hydroxymethyl-2-methylpyrimidine diphosphate. ATP + 4-Amino-2-methyl-5-(phosphooxymethyl)pyrimidine <=> ADP + 4-Amino-5-hydroxymethyl-2-methylpyrimidine diphosphate (R04509, EC 2.7.4.7). Catalysed by hydroxymethylpyrimidine/phosphomethylpyrimidine kinase: NX02_16260.
(8) 4-Amino-5-hydroxymethyl-2-methylpyrimidine diphosphate + 2-(2-Carboxy-4-methylthiazol-5-yl)ethyl phosphate <=> Thiamin monophosphate. 4-Amino-5-hydroxymethyl-2-methylpyrimidine diphosphate + 2-(2-Carboxy-4-methylthiazol-5-yl)ethyl phosphate <=> Thiamin monophosphate + Diphosphate + CO2 (R10712, EC 2.5.1.3). Catalysed by thiamine-phosphate pyrophosphorylase: NX02_23830, NX02_25340.
(9) Thiamin monophosphate <=> Thiamin diphosphate. ATP + Thiamin monophosphate <=> ADP + Thiamin diphosphate (R00617, EC 2.7.4.16). Catalysed by thiamine-monophosphate kinase: NX02_21755.

Tyrosine degradation, tyrosine => homogentisate (module M00044, partly present)
(1) L-Tyrosine <=> 3-(4-Hydroxyphenyl)pyruvate. L-Tyrosine + 2-Oxoglutarate <=> 3-(4-Hydroxyphenyl)pyruvate + L-Glutamate (R00734, EC 2.6.1.1, 2.6.1.9). Catalysed by aspartate aminotransferase: NX02_04880, NX02_28505; histidinol-phosphate aminotransferase: NX02_07515, NX02_28540.
(2) 3-(4-Hydroxyphenyl)pyruvate <=> Homogentisate. 3-(4-Hydroxyphenyl)pyruvate + Oxygen <=> Homogentisate + CO2 (R02521, EC 1.13.11.27). Catalysed by 4-hydroxyphenylpyruvate dioxygenase: NX02_25200.
(3) Homogentisate <=> 4-Maleylacetoacetate. Homogentisate + Oxygen <=> 4-Maleylacetoacetate (R02519, EC 1.13.11.5). Catalysed by homogentisate 1,2-dioxygenase: NX02_25195.
(4) 4-Maleylacetoacetate <=> 4-Fumarylacetoacetate (R03181, EC 5.2.1.2). Catalysed by maleylacetoacetate isomerase: NX02_06230.
(5) 4-Fumarylacetoacetate <=> Acetoacetate + Fumarate. Acetoacetate + Fumarate <=> 4-Fumarylacetoacetate + H2O (R01364, EC 3.7.1.2). Catalysed by fumarylacetoacetate (FAA) hydrolase: NX02_17265, NX02_25190.

Pyridoxal phosphate biosynthesis, erythrose-4P => pyridoxal-P (module M00124, partly present)
(1) D-Erythrose 4-phosphate <=> 4-Phospho-D-erythronate. Reaction R01825. No gene is listed for this step.
(2) 4-Phospho-D-erythronate <=> 2-Oxo-3-hydroxy-4-phosphobutanoate. Reaction R04210. No gene is listed for this step.
(3) 2-Oxo-3-hydroxy-4-phosphobutanoate <=> O-Phospho-4-hydroxy-L-threonine. O-Phospho-4-hydroxy-L-threonine + 2-Oxoglutarate <=> 2-Oxo-3-hydroxy-4-phosphobutanoate + L-Glutamate (R05085, EC 2.6.1.52). Catalysed by phosphoserine aminotransferase: NX02_27525.
(4) O-Phospho-4-hydroxy-L-threonine <=> 2-Amino-3-oxo-4-phosphonooxybutyrate. O-Phospho-4-hydroxy-L-threonine + NAD+ <=> 2-Amino-3-oxo-4-phosphonooxybutyrate + NADH + H+ (R05681, EC 1.1.1.262). Catalysed by 4-hydroxythreonine-4-phosphate dehydrogenase: NX02_12350.
(5) 2-Amino-3-oxo-4-phosphonooxybutyrate <=> 3-Amino-2-oxopropyl phosphate. 2-Amino-3-oxo-4-phosphonooxybutyrate <=> 3-Amino-2-oxopropyl phosphate + CO2 (R07406, EC 1.1.1.262). Catalysed by 4-hydroxythreonine-4-phosphate dehydrogenase: NX02_12350.
(6) 3-Amino-2-oxopropyl phosphate <=> Pyridoxine phosphate. 3-Amino-2-oxopropyl phosphate + 1-Deoxy-D-xylulose 5-phosphate <=> Pyridoxine phosphate + Orthophosphate + 2 H2O (R05838, EC 2.6.99.2). Catalysed by pyridoxine 5-phosphate synthase: NX02_27360.
(7) Pyridoxine phosphate <=> Pyridoxal phosphate. Pyridoxine phosphate + Oxygen <=> Hydrogen peroxide + Pyridoxal phosphate (R00278, EC 1.4.3.5). Catalysed by pyridoxamine 5'-phosphate oxidase: NX02_27120.

Purine degradation, xanthine => urea (module M00546, partly present)
(1) Xanthine <=> Urate. Xanthine + NAD+ + H2O <=> Urate + NADH + H+ (R02103, EC 1.17.1.4). Catalysed by xanthine dehydrogenase YagR molybdenum-binding subunit: NX02_17150, NX02_23855, NX02_23925, NX02_27770; xanthine dehydrogenase YagS FAD-binding subunit: NX02_17145, NX02_23860, NX02_23920, NX02_27775; xanthine dehydrogenase small subunit: NX02_01450; xanthine dehydrogenase large subunit: NX02_01445; xanthine dehydrogenase YagT iron-sulfur-binding subunit: NX02_17140, NX02_23865, NX02_23915, NX02_27780.
(2) Urate <=> 5-Hydroxyisourate. Urate + NADH + H+ + Oxygen <=> 5-Hydroxyisourate + NAD+ + H2O (R09514, EC 1.14.13.113). Catalysed by FAD-dependent urate hydroxylase: NX02_01460.
(3) 5-Hydroxyisourate <=> 5-Hydroxy-2-oxo-4-ureido-2,5-dihydro-1H-imidazole-5-carboxylate. 5-Hydroxyisourate + H2O <=> 5-Hydroxy-2-oxo-4-ureido-2,5-dihydro-1H-imidazole-5-carboxylate (R06601, EC 3.5.2.17). Catalysed by 5-hydroxyisourate hydrolase: NX02_01455.
(4) 5-Hydroxy-2-oxo-4-ureido-2,5-dihydro-1H-imidazole-5-carboxylate <=> (S)-Allantoin. 5-Hydroxy-2-oxo-4-ureido-2,5-dihydro-1H-imidazole-5-carboxylate <=> (S)-Allantoin + CO2 (R06604, EC 4.1.1.97). Catalysed by 2-oxo-4-hydroxy-4-carboxy-5-ureidoimidazoline decarboxylase: NX02_01465.
(5) (S)-Allantoin <=> Allantoate. (S)-Allantoin + H2O <=> Allantoate (R02425, EC 3.5.2.5). Catalysed by allantoinase: NX02_15055; allantoinase: NX02_01475.
(6) Allantoate <=> Urea. Reaction R02422. No gene is listed for this step.

NAD biosynthesis, tryptophan => quinolinate => NAD (module M00912, partly present)
(1) L-Tryptophan <=> L-Formylkynurenine. L-Tryptophan + Oxygen <=> L-Formylkynurenine (R00678, EC 1.13.11.11). Catalysed by tryptophan 2,3-dioxygenase: NX02_25525.
(2) L-Formylkynurenine <=> L-Kynurenine. Reaction R01959. No gene is listed for this step.
(3) L-Kynurenine <=> 3-Hydroxy-L-kynurenine. Reaction R01960. No gene is listed for this step.
(4) 3-Hydroxy-L-kynurenine <=> 3-Hydroxyanthranilate. 3-Hydroxy-L-kynurenine + H2O <=> 3-Hydroxyanthranilate + L-Alanine (R02668, EC 3.7.1.3). Catalysed by kynureninase: NX02_10205.
(5) 3-Hydroxyanthranilate <=> 2-Amino-3-carboxymuconate semialdehyde. Reaction R02665. No gene is listed for this step.
(6) 2-Amino-3-carboxymuconate semialdehyde <=> Quinolinate. Quinolinate + H2O <=> 2-Amino-3-carboxymuconate semialdehyde (R04293). Non-enzymatic.
(7) Quinolinate <=> Nicotinate D-ribonucleotide. Reaction R03348 (NX02_16175), as in step 3 of module M00115.
(8) Nicotinate D-ribonucleotide <=> Deamino-NAD+. Reaction R03005 (NX02_25070, NX02_26605), as in step 4 of module M00115.
(9) Deamino-NAD+ <=> NAD+. Reaction R00257 (nadE), as in step 5 of module M00115.

Methylcitrate cycle (module M00982, partly present)
(1) Oxaloacetate + Propanoyl-CoA <=> 2-Methylcitrate. Reaction R00931. No gene is listed for this step.
(2) 2-Methylcitrate <=> 2-Methyl-trans-aconitate. Reaction R11263. No gene is listed for this step.
(3) 2-Methyl-trans-aconitate <=> (Z)-But-2-ene-1,2,3-tricarboxylate. Reaction R11264. No gene is listed for this step.
(4) (Z)-But-2-ene-1,2,3-tricarboxylate <=> (2S,3R)-3-Hydroxybutane-1,2,3-tricarboxylate. (2S,3R)-3-Hydroxybutane-1,2,3-tricarboxylate <=> (Z)-But-2-ene-1,2,3-tricarboxylate + H2O (R04425, EC 4.2.1.99). Catalysed by aconitate hydratase 2 / 2-methylisocitrate dehydratase: NX02_03470; aconitate hydratase A / 2-methylisocitrate dehydratase: NX02_20195.
(5) (2S,3R)-3-Hydroxybutane-1,2,3-tricarboxylate <=> Succinate. (2S,3R)-3-Hydroxybutane-1,2,3-tricarboxylate <=> Pyruvate + Succinate (R00409, EC 4.1.3.30). Catalysed by isocitrate/methylisocitrate lyase: NX02_24125.
(6) Succinate <=> Fumarate. Reaction R02164 (NX02_23025, sdhB, NX02_23015, NX02_23020), as in step 8 of module M00009.
(7) Fumarate <=> (S)-Malate. Reaction R01082 (NX02_00860, fumC), as in step 9 of module M00009.
(8) (S)-Malate <=> Oxaloacetate. Reaction R00342 (NX02_16545), as in step 10 of module M00009.

Pantothenate biosynthesis, valine/L-aspartate => pantothenate (module M00119, partly present)
(1) L-Valine <=> 3-Methyl-2-oxobutanoic acid. Reaction R01214 (NX02_01165, NX02_08455), as in step 5 of module M00019.
(2) 3-Methyl-2-oxobutanoic acid <=> 2-Dehydropantoate. 5,10-Methylenetetrahydrofolate + 3-Methyl-2-oxobutanoic acid + H2O <=> Tetrahydrofolate + 2-Dehydropantoate (R01226, EC 2.1.2.11). Catalysed by 3-methyl-2-oxobutanoate hydroxymethyltransferase: NX02_26890.
(3) 2-Dehydropantoate <=> (R)-Pantoate. (R)-Pantoate + NADP+ <=> 2-Dehydropantoate + NADPH + H+ (R02472, EC 1.1.1.169). Catalysed by 2-dehydropantoate 2-reductase: NX02_23490.
(4) New starting compound: L-Aspartate <=> beta-Alanine. Reaction R00489. No gene is listed for this step.
(5) (R)-Pantoate + beta-Alanine <=> Pantothenate. ATP + (R)-Pantoate + beta-Alanine <=> AMP + Diphosphate + Pantothenate (R02473, EC 6.3.2.1). Catalysed by pantoate--beta-alanine ligase: NX02_23145.

Galacturonate degradation, bacteria, galacturonate => pyruvate + glyceraldehyde-3P (module M00631, partly present)
(1) D-Galacturonate <=> D-Tagaturonate (R01983, EC 5.3.1.12). Catalysed by glucuronate isomerase: NX02_01245, NX02_17310.
(2) D-Tagaturonate <=> D-Altronate. Reaction R02555. No gene is listed for this step.
(3) D-Altronate <=> 2-Dehydro-3-deoxy-D-gluconate. D-Altronate <=> 2-Dehydro-3-deoxy-D-gluconate + H2O (R01540, EC 4.2.1.7). Catalysed by altronate hydrolase: NX02_10225; altronate dehydratase large subunit: NX02_17320.
(4) 2-Dehydro-3-deoxy-D-gluconate <=> 2-Dehydro-3-deoxy-6-phospho-D-gluconate. Reaction R01541 (NX02_10255, NX02_22830), as in step 4 of module M00061.
(5) 2-Dehydro-3-deoxy-6-phospho-D-gluconate <=> Pyruvate + D-Glyceraldehyde 3-phosphate. Reaction R05605 (NX02_03285), as in step 5 of module M00061.

Pyrimidine degradation, uracil => 3-hydroxypropanoate (module M00939, partly present)
(1) Uracil <=> (Z)-3-Ureidoacrylate peracid. Uracil + Reduced FMN + Oxygen <=> (Z)-3-Ureidoacrylate peracid + FMN (R09936, EC 1.14.99.46). Catalysed by pyrimidine oxygenase: NX02_15970, NX02_23365.
(2) (Z)-3-Ureidoacrylate peracid <=> (Z)-3-Peroxyaminoacrylate. (Z)-3-Ureidoacrylate peracid + H2O <=> (Z)-3-Peroxyaminoacrylate + Carbamate (R09947, EC 3.5.1.110). Catalysed by ureidoacrylate peracid hydrolase: NX02_15985, NX02_23380.
(3) (Z)-3-Peroxyaminoacrylate <=> Aminoacrylate (R09982). Catalysed by aminoacrylate peracid reductase: NX02_23375.
(4) Aminoacrylate <=> 3-Oxopropanoate. Aminoacrylate + H2O <=> 3-Oxopropanoate + Ammonia (R09983, EC 3.5.1.-). Catalysed by aminoacrylate hydrolase: NX02_23370.
(5) 3-Oxopropanoate <=> 3-Hydroxypropanoate. Reaction R09289. No gene is listed for this step.

Adenine ribonucleotide degradation, AMP => Urate (module M00958, partly present)
(1) AMP <=> IMP. Reaction R00181. No gene is listed for this step.
(2) IMP <=> Inosine. Reaction R01126. No gene is listed for this step.
(3) From the substrate of step 1: AMP <=> Adenosine. Reaction R00183. No gene is listed for this step.
(4) Adenosine <=> Inosine. Adenosine + H2O <=> Inosine + Ammonia (R01560, EC 3.5.4.4). Catalysed by purine-nucleoside/S-methyl-5'-thioadenosine phosphorylase / adenosine deaminase: NX02_26160.
(5) Inosine <=> Hypoxanthine. Inosine + Orthophosphate <=> Hypoxanthine + alpha-D-Ribose 1-phosphate (R01863, EC 2.4.2.1). Catalysed by purine-nucleoside/S-methyl-5'-thioadenosine phosphorylase / adenosine deaminase: NX02_26160.
(6) Hypoxanthine <=> Xanthine. Hypoxanthine + NAD+ + H2O <=> Xanthine + NADH + H+ (R01768, EC 1.17.1.4). Catalysed by xanthine dehydrogenase YagR molybdenum-binding subunit: NX02_17150, NX02_23855, NX02_23925, NX02_27770; xanthine dehydrogenase YagS FAD-binding subunit: NX02_17145, NX02_23860, NX02_23920, NX02_27775; xanthine dehydrogenase small subunit: NX02_01450; xanthine dehydrogenase large subunit: NX02_01445; xanthine dehydrogenase YagT iron-sulfur-binding subunit: NX02_17140, NX02_23865, NX02_23915, NX02_27780.
(7) Xanthine <=> Urate. Reaction R02103 (NX02_17150, NX02_23855, NX02_23925, NX02_27770, NX02_17145, NX02_23860, NX02_23920, NX02_27775, NX02_01450, NX02_01445, NX02_17140, NX02_23865, NX02_23915, NX02_27780), as in step 1 of module M00546.

Phenylalanine biosynthesis, chorismate => phenylpyruvate => phenylalanine (module M00024, partly present)
(1) Chorismate <=> Prephenate (R01715, EC 5.4.99.5). Catalysed by chorismate mutase: NX02_00935.
(2) Prephenate <=> Phenylpyruvate. Prephenate <=> Phenylpyruvate + H2O + CO2 (R01373, EC 4.2.1.51). Catalysed by prephenate dehydratase: NX02_24605.
(3) Phenylpyruvate <=> L-Phenylalanine. L-Phenylalanine + 2-Oxoglutarate <=> Phenylpyruvate + L-Glutamate (R00694, EC 2.6.1.1, 2.6.1.9). Catalysed by aspartate aminotransferase: NX02_04880, NX02_28505; histidinol-phosphate aminotransferase: NX02_07515, NX02_28540.

Methionine degradation (module M00035, partly present)
(1) L-Methionine <=> S-Adenosyl-L-methionine. Reaction R00177 (NX02_28200), as in step 1 of module M00034.
(2) S-Adenosyl-L-methionine <=> S-Adenosyl-L-homocysteine. S-Adenosyl-L-methionine + DNA cytosine <=> S-Adenosyl-L-homocysteine + 5-Methylcytosine in DNA (R04858, EC 2.1.1.37). Catalysed by DNA (cytosine-5)-methyltransferase 1: NX02_04240, NX02_12280, NX02_22105.
(3) S-Adenosyl-L-homocysteine <=> L-Homocysteine. S-Adenosyl-L-homocysteine + H2O <=> Adenosine + L-Homocysteine (R00192, EC 3.13.2.1). Catalysed by adenosylhomocysteinase: NX02_13505.
(4) L-Serine + L-Homocysteine <=> L-Cystathionine. Reaction R01290. No gene is listed for this step.

CMP-KDO biosynthesis, ribulose-5P => CMP-KDO (module M00063, partly present)
(1) D-Ribulose 5-phosphate <=> D-Arabinose 5-phosphate. D-Arabinose 5-phosphate <=> D-Ribulose 5-phosphate (R01530, EC 5.3.1.13). Catalysed by arabinose-5-phosphate isomerase: NX02_01705.
(2) D-Arabinose 5-phosphate <=> 3-Deoxy-D-manno-octulosonate 8-phosphate. 3-Deoxy-D-manno-octulosonate 8-phosphate + Orthophosphate <=> Phosphoenolpyruvate + D-Arabinose 5-phosphate + H2O (R03254, EC 2.5.1.55). Catalysed by 2-dehydro-3-deoxyphosphooctonate aldolase (KDO 8-P synthase): NX02_01715.
(3) 3-Deoxy-D-manno-octulosonate 8-phosphate <=> 3-Deoxy-D-manno-octulosonate. Reaction R03350. No gene is listed for this step.
(4) 3-Deoxy-D-manno-octulosonate <=> CMP-3-deoxy-D-manno-octulosonate. CTP + 3-Deoxy-D-manno-octulosonate <=> Diphosphate + CMP-3-deoxy-D-manno-octulosonate (R03351, EC 2.7.7.38). Catalysed by 3-deoxy-manno-octulosonate cytidylyltransferase (CMP-KDO synthetase): NX02_01710.

C1-unit interconversion, prokaryotes (module M00140, partly present)
(1) Tetrahydrofolate <=> 5,10-Methylenetetrahydrofolate. Reaction R00945 (NX02_29650), as in step 1 of module M00346.
(2) 5,10-Methylenetetrahydrofolate <=> 5,10-Methenyltetrahydrofolate. 5,10-Methylenetetrahydrofolate + NADP+ <=> 5,10-Methenyltetrahydrofolate + NADPH (R01220, EC 1.5.1.5). Catalysed by methylenetetrahydrofolate dehydrogenase (NADP+) / methenyltetrahydrofolate cyclohydrolase: NX02_14040, NX02_15650.
(3) 5,10-Methenyltetrahydrofolate <=> 10-Formyltetrahydrofolate. 5,10-Methenyltetrahydrofolate + H2O <=> 10-Formyltetrahydrofolate + H+ (R01655, EC 3.5.4.9). Catalysed by methylenetetrahydrofolate dehydrogenase (NADP+) / methenyltetrahydrofolate cyclohydrolase: NX02_14040, NX02_15650.
(4) 10-Formyltetrahydrofolate <=> Tetrahydrofolate. Reaction R00943. No gene is listed for this step.

Isoleucine biosynthesis, pyruvate => 2-oxobutanoate (module M00535, partly present)
(1) Pyruvate <=> (R)-2-Methylmalate. Reaction R07399. No gene is listed for this step.
(2) (R)-2-Methylmalate <=> 2-Methylmaleate. (R)-2-Methylmalate <=> 2-Methylmaleate + H2O (R03896, EC 4.2.1.35). Catalysed by 3-isopropylmalate/(R)-2-methylmalate dehydratase large subunit: NX02_05845, NX02_13725; 3-isopropylmalate/(R)-2-methylmalate dehydratase small subunit: NX02_05835, NX02_13720.
(3) 2-Methylmaleate <=> D-erythro-3-Methylmalate. 2-Methylmaleate + H2O <=> D-erythro-3-Methylmalate (R03898, EC 4.2.1.35). Catalysed by 3-isopropylmalate/(R)-2-methylmalate dehydratase large subunit: NX02_05845, NX02_13725; 3-isopropylmalate/(R)-2-methylmalate dehydratase small subunit: NX02_05835, NX02_13720.
(4) D-erythro-3-Methylmalate <=> 2-Oxobutanoate. 2-Oxobutanoate + CO2 + NADH + H+ <=> D-erythro-3-Methylmalate + NAD+ (R00994, EC 1.1.1.85). Catalysed by 3-isopropylmalate dehydrogenase: NX02_08885.

Arginine succinyltransferase pathway, arginine => glutamate (module M00879, partly present)
(1) L-Arginine <=> N2-Succinyl-L-arginine. Succinyl-CoA + L-Arginine <=> CoA + N2-Succinyl-L-arginine (R00832, EC 2.3.1.109). Catalysed by arginine N-succinyltransferase: NX02_13125, NX02_15350.
(2) N2-Succinyl-L-arginine <=> N2-Succinyl-L-ornithine. N2-Succinyl-L-arginine + 2 H2O <=> N2-Succinyl-L-ornithine + CO2 + 2 Ammonia (R04189, EC 3.5.3.23). Catalysed by succinylarginine dihydrolase: NX02_13135.
(3) N2-Succinyl-L-ornithine <=> N-Succinyl-L-glutamate 5-semialdehyde. Reaction R04217. No gene is listed for this step.
(4) N-Succinyl-L-glutamate 5-semialdehyde <=> N-Succinyl-L-glutamate. N-Succinyl-L-glutamate 5-semialdehyde + NAD+ + H2O <=> N-Succinyl-L-glutamate + NADH + H+ (R05049, EC 1.2.1.71). Catalysed by succinylglutamic semialdehyde dehydrogenase: NX02_13130.
(5) N-Succinyl-L-glutamate <=> L-Glutamate. Reaction R00411. No gene is listed for this step.

Hydroxyproline degradation, trans-4-hydroxy-L-proline => 2-oxoglutarate (module M00948, partly present)
(1) Hydroxyproline <=> cis-4-Hydroxy-D-proline (R03296, EC 5.1.1.8). Catalysed by 4-hydroxyproline epimerase: NX02_19045.
(2) cis-4-Hydroxy-D-proline <=> 1-Pyrroline-4-hydroxy-2-carboxylate. Reaction R11428. No gene is listed for this step.
(3) 1-Pyrroline-4-hydroxy-2-carboxylate <=> 2,5-Dioxopentanoate. 1-Pyrroline-4-hydroxy-2-carboxylate + H2O <=> 2,5-Dioxopentanoate + Ammonia (R02280, EC 3.5.4.22). Catalysed by 1-pyrroline-4-hydroxy-2-carboxylate deaminase: NX02_07360, NX02_19040.
(4) 2,5-Dioxopentanoate <=> 2-Oxoglutarate. 2,5-Dioxopentanoate + NADP+ + H2O <=> 2-Oxoglutarate + NADPH + H+ (R00264, EC 1.2.1.26, 1.2.1.3). Catalysed by aldehyde dehydrogenase (NAD+): NX02_02480, NX02_22645; 2,5-dioxopentanoate dehydrogenase: NX02_07120.

Guanine ribonucleotide degradation, GMP => Urate (module M00959, partly present)
(1) GMP <=> Guanosine. Reaction R01227. No gene is listed for this step.
(2) Guanosine <=> Guanine. Guanosine + Orthophosphate <=> Guanine + alpha-D-Ribose 1-phosphate (R02147, EC 2.4.2.1). Catalysed by purine-nucleoside/S-methyl-5'-thioadenosine phosphorylase / adenosine deaminase: NX02_26160.
(3) Guanine <=> Xanthine. Guanine + H2O <=> Xanthine + Ammonia (R01676, EC 3.5.4.3). Catalysed by guanine deaminase: NX02_01435.
(4) Xanthine <=> Urate. Reaction R02103 (NX02_17150, NX02_23855, NX02_23925, NX02_27770, NX02_17145, NX02_23860, NX02_23920, NX02_27775, NX02_01450, NX02_01445, NX02_17140, NX02_23865, NX02_23915, NX02_27780), as in step 1 of module M00546.

Thiamine salvage pathway, HMP/HET => TMP (module M00899, partly present)
(1) 5-(2-Hydroxyethyl)-4-methylthiazole <=> 4-Methyl-5-(2-phosphooxyethyl)thiazole. Reaction R04448. No gene is listed for this step.
(2) New starting compound: 4-Amino-5-hydroxymethyl-2-methylpyrimidine <=> 4-Amino-2-methyl-5-(phosphooxymethyl)pyrimidine. ATP + 4-Amino-5-hydroxymethyl-2-methylpyrimidine <=> ADP + 4-Amino-2-methyl-5-(phosphooxymethyl)pyrimidine (R03471, EC 2.7.1.49). Catalysed by hydroxymethylpyrimidine/phosphomethylpyrimidine kinase: NX02_16260.
(3) 4-Amino-2-methyl-5-(phosphooxymethyl)pyrimidine <=> 4-Amino-5-hydroxymethyl-2-methylpyrimidine diphosphate. Reaction R04509 (NX02_16260), as in step 7 of module M00127.
(4) 4-Amino-5-hydroxymethyl-2-methylpyrimidine diphosphate + 4-Methyl-5-(2-phosphooxyethyl)thiazole <=> Thiamin monophosphate. 4-Amino-5-hydroxymethyl-2-methylpyrimidine diphosphate + 4-Methyl-5-(2-phosphooxyethyl)thiazole <=> Diphosphate + Thiamin monophosphate (R03223, EC 2.5.1.3). Catalysed by thiamine-phosphate pyrophosphorylase: NX02_23830, NX02_25340.

Okenone biosynthesis, bacteria, lycopene => okenone (module M01043, partly present)
(1) Lycopene <=> gamma-Carotene. Reaction R05341 (NX02_00965), as in step 1 of module M01045.
(2) gamma-Carotene <=> 1'-Hydroxy-gamma-carotene. gamma-Carotene + H2O <=> 1'-Hydroxy-gamma-carotene (R07516, EC 4.2.1.131). Catalysed by carotenoid 1,2-hydratase: NX02_18470.
(3) 1'-Hydroxy-gamma-carotene <=> 1'-Hydroxy-1',2'-dihydro-beta,psi-caroten-4'-one. Reaction R12752. No gene is listed for this step.
(4) 1'-Hydroxy-1',2'-dihydro-beta,psi-caroten-4'-one <=> Thiothece-474. 1'-Hydroxy-1',2'-dihydro-beta,psi-caroten-4'-one + S-Adenosyl-L-methionine <=> Thiothece-474 + S-Adenosyl-L-homocysteine (R12753, EC 2.1.1.210). Catalysed by demethylspheroidene O-methyltransferase: NX02_18460.
(5) Thiothece-474 <=> Okenone. Reaction R07849. No gene is listed for this step.

C10-C20 isoprenoid biosynthesis, bacteria (module M00364, partly present)
(1) Dimethylallyl diphosphate + Isopentenyl diphosphate <=> Geranyl diphosphate. Dimethylallyl diphosphate + Isopentenyl diphosphate <=> Diphosphate + Geranyl diphosphate (R01658, EC 2.5.1.1). Catalysed by farnesyl diphosphate synthase: NX02_22505.
(2) Geranyl diphosphate + Isopentenyl diphosphate <=> trans,trans-Farnesyl diphosphate. Geranyl diphosphate + Isopentenyl diphosphate <=> Diphosphate + trans,trans-Farnesyl diphosphate (R02003, EC 2.5.1.10). Catalysed by farnesyl diphosphate synthase: NX02_22505.
(3) trans,trans-Farnesyl diphosphate + Isopentenyl diphosphate <=> Geranylgeranyl diphosphate. Reaction R02061. No gene is listed for this step.

Galactose degradation, Leloir pathway, galactose => alpha-D-glucose-1P (module M00632, partly present)
(1) D-Galactose <=> alpha-D-Galactose (R10619, EC 5.1.3.3). Catalysed by aldose 1-epimerase: NX02_12690.
(2) alpha-D-Galactose <=> alpha-D-Galactose 1-phosphate. Reaction R01092. No gene is listed for this step.
(3) alpha-D-Galactose 1-phosphate + UDP-glucose <=> UDP-alpha-D-galactose + D-Glucose 1-phosphate. Reaction R00955. No gene is listed for this step.
(4) UDP-alpha-D-galactose <=> UDP-glucose. UDP-glucose <=> UDP-alpha-D-galactose (R00291, EC 5.1.3.2). Catalysed by UDP-glucose 4-epimerase: NX02_16835.

Lutein biosynthesis, plants, lycopene => lutein (module M01040, partly present)
(1) Lycopene <=> delta-Carotene. Reaction R06963. No gene is listed for this step.
(2) delta-Carotene <=> alpha-Carotene (R06962, EC 5.5.1.19). Catalysed by lycopene beta-cyclase: NX02_00965.
(3) alpha-Carotene <=> Zeinoxanthin. alpha-Carotene + 2 Reduced ferredoxin + H+ + Oxygen <=> Zeinoxanthin + 2 Oxidized ferredoxin + H2O (R07530, EC 1.14.15.24). Catalysed by beta-carotene 3-hydroxylase: NX02_21750.
(4) Zeinoxanthin <=> Lutein. Reaction R07531. No gene is listed for this step.

Dimethylsulfoniopropionate (DMSP) degradation, demethylation pathway, DMSP => methanethiol (module M00990, partly present)
(1) S,S-Dimethyl-beta-propiothetin <=> 3-(Methylthio)propanoate. Reaction R10333. No gene is listed for this step.
(2) 3-(Methylthio)propanoate <=> 3-(Methylthio)propanoyl-CoA. ATP + 3-(Methylthio)propanoate + CoA <=> AMP + Diphosphate + 3-(Methylthio)propanoyl-CoA (R10820, EC 6.2.1.44). Catalysed by 3-(methylthio)propionyl---CoA ligase: NX02_11945.
(3) 3-(Methylthio)propanoyl-CoA <=> 3-(Methylthio)acryloyl-CoA. 3-(Methylthio)propanoyl-CoA + Acceptor <=> 3-(Methylthio)acryloyl-CoA + Reduced acceptor (R11130, EC 1.3.99.41). Catalysed by 3-(methylsulfanyl)propanoyl-CoA dehydrogenase: NX02_01840, NX02_02405, NX02_05875, NX02_11940, NX02_20705.
(4) 3-(Methylthio)acryloyl-CoA <=> Methanethiol + Acetaldehyde. Reaction R10936. No gene is listed for this step.

UDP-MurNAc biosynthesis, anhMurNAc => UDP-MurNAc (module M00996, partly present)
(1) 1,6-Anhydro-N-acetyl-beta-muramate <=> N-Acetylmuramic acid 6-phosphate. Reaction R12755. No gene is listed for this step.
(2) N-Acetylmuramic acid 6-phosphate <=> N-Acetylmuramate. Reaction R11785. No gene is listed for this step.
(3) N-Acetylmuramate <=> N-Acetylmuramic acid alpha-1-phosphate. N-Acetylmuramate + ATP <=> N-Acetylmuramic acid alpha-1-phosphate + ADP (R11024, EC 2.7.1.221). Catalysed by N-acetylmuramate 1-kinase: NX02_08505.
(4) N-Acetylmuramic acid alpha-1-phosphate <=> UDP-N-acetylmuramate. N-Acetylmuramic acid alpha-1-phosphate + UTP <=> UDP-N-acetylmuramate + Diphosphate (R11025, EC 2.7.7.99). Catalysed by N-acetyl-alpha-D-muramate 1-phosphate uridylyltransferase: NX02_08510.

Further reactions
- Delta7-Avenasterol <=> 5-Dehydroavenasterol. Delta7-Avenasterol + 2 Ferrocytochrome b5 + Oxygen + 2 H+ <=> 5-Dehydroavenasterol + 2 Ferricytochrome b5 + 2 H2O (R07486, EC 1.14.19.20). Catalysed by Delta7-sterol 5-desaturase: NX02_00960.
- Episterol <=> 5-Dehydroepisterol. Episterol + 2 Ferrocytochrome b5 + Oxygen + 2 H+ <=> 5-Dehydroepisterol + 2 Ferricytochrome b5 + 2 H2O (R07491, EC 1.14.19.20). Catalysed by Delta7-sterol 5-desaturase: NX02_00960.
- 3-Hydroxypropionyl-CoA <=> Propenoyl-CoA. 3-Hydroxypropionyl-CoA <=> Propenoyl-CoA + H2O (R03045, EC 4.2.1.17). Catalysed by enoyl-CoA hydratase: NX02_06410, NX02_08160.
- Propenoyl-CoA <=> Propanoyl-CoA. Propanoyl-CoA + NADP+ <=> Propenoyl-CoA + NADPH + H+ (R00919, EC 1.3.1.-). Catalysed by acrylyl-CoA reductase (NADPH): NX02_11335.
- 7,9,12-Octaketide intermediate 3 <=> Octaketide bicyclic intermediate. 7,9,12-Octaketide intermediate 3 <=> Octaketide bicyclic intermediate + H2O (R09305, EC 4.-.-.-). Catalysed by cyclase: NX02_05750.
- Lathosterol <=> 7-Dehydrocholesterol. Lathosterol + 2 Ferrocytochrome b5 + Oxygen + 2 H+ <=> 7-Dehydrocholesterol + 2 Ferricytochrome b5 + 2 H2O (R07215, EC 1.14.19.20). Catalysed by Delta7-sterol 5-desaturase: NX02_00960.
- 2-Hydroxymuconate <=> gamma-Oxalocrotonate (R03966, EC 5.3.2.6). Catalysed by 4-oxalocrotonate tautomerase: NX02_07480.
- 2-Hydroxy-2,4-pentadienoate <=> 4-Hydroxy-2-oxopentanoate. 2-Hydroxy-2,4-pentadienoate + H2O <=> 4-Hydroxy-2-oxopentanoate (R02601, EC 4.2.1.80). Catalysed by 2-keto-4-pentenoate hydratase: NX02_10235, NX02_18950; 2-oxopent-4-enoate/cis-2-oxohex-4-enoate hydratase: NX02_12710.
- 4-Hydroxy-2-oxopentanoate <=> Pyruvate + Acetaldehyde. Acetaldehyde + Pyruvate <=> 4-Hydroxy-2-oxopentanoate (R00750, EC 4.1.3.39). Catalysed by 4-hydroxy 2-oxovalerate aldolase: NX02_12700, NX02_19005.
- Acetaldehyde <=> Acetyl-CoA. Acetaldehyde + CoA + NAD+ <=> Acetyl-CoA + NADH + H+ (R00228, EC 1.2.1.10). Catalysed by acetaldehyde dehydrogenase: NX02_12705, NX02_19000.
- 2-Hydroxy-5-methyl-cis,cis-muconate <=> 2-Oxo-5-methyl-cis-muconate (R05389, EC 5.3.2.6). Catalysed by 4-oxalocrotonate tautomerase: NX02_07480.
- 2-Hydroxy-cis-hex-2,4-dienoate <=> 4-Hydroxy-2-oxohexanoic acid. 2-Hydroxy-cis-hex-2,4-dienoate + H2O <=> 4-Hydroxy-2-oxohexanoic acid (R05864, EC 4.2.1.132). Catalysed by 2-oxopent-4-enoate/cis-2-oxohex-4-enoate hydratase: NX02_12710.
- 3-Oxo-OPC8-CoA <=> OPC6-CoA. OPC6-CoA + Acetyl-CoA <=> CoA + 3-Oxo-OPC8-CoA (R07891, EC 2.3.1.16). Catalysed by acetyl-CoA acyltransferase: NX02_06335, NX02_14780, NX02_14815, NX02_02395, NX02_11930, NX02_20695.
- 3-Oxo-OPC6-CoA <=> OPC4-CoA. OPC4-CoA + Acetyl-CoA <=> CoA + 3-Oxo-OPC6-CoA (R07895, EC 2.3.1.16). Catalysed by acetyl-CoA acyltransferase: NX02_06335, NX02_14780, NX02_14815, NX02_02395, NX02_11930, NX02_20695.
- 3-Oxo-OPC4-CoA <=> (+)-7-Isojasmonic acid CoA. (+)-7-Isojasmonic acid CoA + Acetyl-CoA <=> CoA + 3-Oxo-OPC4-CoA (R07899, EC 2.3.1.16). Catalysed by acetyl-CoA acyltransferase: NX02_06335, NX02_14780, NX02_14815, NX02_02395, NX02_11930, NX02_20695.
- 2-Oxoglutarate <=> L-Glutamate. L-Glutamate + NADP+ + H2O <=> 2-Oxoglutarate + Ammonia + NADPH + H+ (R00248, EC 1.4.1.13, 1.4.1.4). Catalysed by glutamate dehydrogenase (NADP+): NX02_20340; glutamate synthase (NADPH) large chain: NX02_23090; glutamate synthase (NADPH) small chain: NX02_23080.
- trans-Anhydromevalonate 5-phosphate <=> Isopentenyl phosphate. trans-Anhydromevalonate 5-phosphate <=> Isopentenyl phosphate + CO2 (R12895, EC 4.1.1.126). Catalysed by flavin prenyltransferase: NX02_15050.
- Dolichyl phosphate D-mannose + [Protein]-L-serine <=> (Man)1 (Ser/Thr)1. Dolichyl phosphate D-mannose + [Protein]-L-serine <=> Dolichyl phosphate + G13027 (R07620, EC 2.4.1.109). Catalysed by dolichyl-phosphate-mannose-protein mannosyltransferase: NX02_08895.
- 5-Oxopentanoate <=> Glutarate. 5-Oxopentanoate + NAD+ + H2O <=> Glutarate + NADH + H+ (R02401, EC 1.2.1.20). Catalysed by succinate-semialdehyde dehydrogenase / glutarate-semialdehyde dehydrogenase: NX02_09380, NX02_p1195, NX02_p1310.
- Glutarate <=> Glutaryl-CoA. Glutarate + Succinyl-CoA <=> Glutaryl-CoA + Succinate (R13035, EC 2.8.3.-). Catalysed by glutaryl-CoA transferase: NX02_27155.
- Glutaryl-CoA <=> Crotonoyl-CoA. Glutaryl-CoA + Electron-transferring flavoprotein <=> Crotonoyl-CoA + Reduced electron-transferring flavoprotein + CO2 (R02488, EC 1.3.8.6). Catalysed by glutaryl-CoA dehydrogenase: NX02_23360.
- L-Lysine <=> D-Lysine (R00460, EC 5.1.1.10). Catalysed by amino-acid racemase: NX02_26685.
- Delta1-Piperideine-2-carboxylate <=> L-Pipecolate. L-Pipecolate + NADP+ <=> Delta1-Piperideine-2-carboxylate + NADPH + H+ (R02203, EC 1.5.1.21). Catalysed by delta1-piperideine-2-carboxylate reductase: NX02_14845.
- Hydrogenobyrinate a,c diamide <=> Cob(II)yrinate a,c diamide. Hydrogenobyrinate a,c diamide + Cobalt ion + ATP + H2O <=> Cob(II)yrinate a,c diamide + Orthophosphate + ADP + H+ (R05227, EC 6.6.1.2). Catalysed by cobaltochelatase CobS: NX02_25805; cobaltochelatase CobT: NX02_25810.
- 2-Phosphoglycolate <=> Glycolate. 2-Phosphoglycolate + H2O <=> Glycolate + Orthophosphate (R01334, EC 3.1.3.18). Catalysed by phosphoglycolate phosphatase: NX02_10550, NX02_26460.
- D-Glycerate <=> 3-Phospho-D-glycerate. ATP + D-Glycerate <=> ADP + 3-Phospho-D-glycerate (R01514, EC 2.7.1.31). Catalysed by D-glycerate 3-kinase: NX02_08750.
- Demethylmenaquinol <=> Menaquinol. Demethylmenaquinol + S-Adenosyl-L-methionine <=> Menaquinol + S-Adenosyl-L-homocysteine (R09736, EC 2.1.1.163). Catalysed by demethylmenaquinone methyltransferase / 2-methoxy-6-polyprenyl-1,4-benzoquinol methylase: NX02_29765.
